Peptidoglycan biosynthesis - Acinetobacter sp. 2019-01-05
KEGG pathway aczq00550
Organism: Acinetobacter sp. 2019-01-05 (Prokaryotes > Bacteria > other Gammaproteobacteria > Acinetobacter)
Derived from the reference map by orthology, which does not show that the pathway is active here.
Only part of this genome's gene assignments is listed here.
Class: Metabolism > Glycan biosynthesis and metabolism

Peptidoglycan is a macromolecule made of long aminosugar strands cross-linked by short peptides. It forms the cell wall in bacteria surrounding the cytoplasmic membrane. The glycan strands are typically comprised of repeating N-acetylglucosamine (GlcNAc) and N-acetylmuramic acid (MurNAc) disaccharides. Each MurNAc is linked to a peptide of three to five amino acid residues. Disaccharide subunits are first assembled on the cytoplasmic side of the bacterial membrane on a polyisoprenoid anchor (lipid I and II). Polymerization of disaccharide subunits by transglycosylases and cross-linking of glycan strands by transpeptidases occur on the other side of the membrane. Bacterial cell wall biosynthesis inhibitors form a major class of antibiotics.

Reactions:
* UDP-N-acetyl-alpha-D-glucosamine => UDP-N-acetyl-3-(1-carboxyvinyl)-D-glucosamine. Phosphoenolpyruvate + UDP-N-acetyl-alpha-D-glucosamine <=> UDP-N-acetyl-3-(1-carboxyvinyl)-D-glucosamine + Orthophosphate (R00660, EC 2.5.1.7). Catalysed by UDP-N-acetylglucosamine 1-carboxyvinyltransferase: murA (SC192_15190).
* UDP-N-acetylmuramoyl-L-alanine => UDP-N-acetylmuramoyl-L-alanyl-D-glutamate. ATP + UDP-N-acetylmuramoyl-L-alanine + D-Glutamate <=> ADP + Orthophosphate + UDP-N-acetylmuramoyl-L-alanyl-D-glutamate (R02783, EC 6.3.2.9). Catalysed by UDP-N-acetylmuramoylalanine--D-glutamate ligase: murD (SC192_17215).
* UDP-N-acetylmuramoyl-L-alanyl-gamma-D-glutamyl-L-lysine + D-Alanyl-D-alanine => UDPMurNAc(oyl-L-Ala-D-gamma-Glu-L-Lys-D-Ala-D-Ala). ATP + UDP-N-acetylmuramoyl-L-alanyl-gamma-D-glutamyl-L-lysine + D-Alanyl-D-alanine <=> ADP + Orthophosphate + UDPMurNAc(oyl-L-Ala-D-gamma-Glu-L-Lys-D-Ala-D-Ala) (R04573, EC 6.3.2.10). Catalysed by UDP-N-acetylmuramoyl-tripeptide--D-alanyl-D-alanine ligase: murF (SC192_01485).
* MurAc(oyl-L-Ala-D-gamma-Glu-L-Lys-D-Ala-D-Ala)-diphospho-undecaprenol => Undecaprenyl-diphospho-N-acetylmuramoyl-(N-acetylglucosamine)-L-alanyl-gamma-D-glutamyl-L-lysyl-D-alanyl-D-alanine. MurAc(oyl-L-Ala-D-gamma-Glu-L-Lys-D-Ala-D-Ala)-diphospho-undecaprenol + UDP-N-acetyl-alpha-D-glucosamine <=> Undecaprenyl-diphospho-N-acetylmuramoyl-(N-acetylglucosamine)-L-alanyl-gamma-D-glutamyl-L-lysyl-D-alanyl-D-alanine + UDP (R05662, EC 2.4.1.227). Catalysed by UDP-N-acetylglucosamine--N-acetylmuramyl-(pentapeptide) pyrophosphoryl-undecaprenol N-acetylglucosamine transferase: murG (SC192_00745).
* UDP-N-acetylmuramoyl-L-alanyl-D-glutamate => UDP-N-acetylmuramoyl-L-alanyl-gamma-D-glutamyl-meso-2,6-diaminopimelate. ATP + UDP-N-acetylmuramoyl-L-alanyl-D-glutamate + meso-2,6-Diaminoheptanedioate <=> ADP + Orthophosphate + UDP-N-acetylmuramoyl-L-alanyl-gamma-D-glutamyl-meso-2,6-diaminopimelate (R02788, EC 6.3.2.13). Catalysed by UDP-N-acetylmuramoyl-L-alanyl-D-glutamate--2,6-diaminopimelate ligase: SC192_01480.
* UDP-N-acetylmuramoyl-L-alanyl-gamma-D-glutamyl-meso-2,6-diaminopimelate + D-Alanyl-D-alanine => UDP-N-acetylmuramoyl-L-alanyl-D-glutamyl-6-carboxy-L-lysyl-D-alanyl-D-alanine. ATP + UDP-N-acetylmuramoyl-L-alanyl-gamma-D-glutamyl-meso-2,6-diaminopimelate + D-Alanyl-D-alanine <=> ADP + Orthophosphate + UDP-N-acetylmuramoyl-L-alanyl-D-glutamyl-6-carboxy-L-lysyl-D-alanyl-D-alanine (R04617, EC 6.3.2.10). Catalysed by UDP-N-acetylmuramoyl-tripeptide--D-alanyl-D-alanine ligase: murF.
* Undecaprenyl-diphospho-N-acetylmuramoyl-L-alanyl-D-glutamyl-meso-2,6-diaminopimeloyl-D-alanyl-D-alanine => Undecaprenyl-diphospho-N-acetylmuramoyl-(N-acetylglucosamine)-L-alanyl-D-glutamyl-meso-2,6-diaminopimeloyl-D-alanyl-D-alanine. Undecaprenyl-diphospho-N-acetylmuramoyl-L-alanyl-D-glutamyl-meso-2,6-diaminopimeloyl-D-alanyl-D-alanine + UDP-N-acetyl-alpha-D-glucosamine <=> Undecaprenyl-diphospho-N-acetylmuramoyl-(N-acetylglucosamine)-L-alanyl-D-glutamyl-meso-2,6-diaminopimeloyl-D-alanyl-D-alanine + UDP (R05032, EC 2.4.1.227). Catalysed by UDP-N-acetylglucosamine--N-acetylmuramyl-(pentapeptide) pyrophosphoryl-undecaprenol N-acetylglucosamine transferase: murG.
* trans,trans-Farnesyl diphosphate => di-trans,poly-cis-Undecaprenyl diphosphate. trans,trans-Farnesyl diphosphate + 8 Isopentenyl diphosphate <=> di-trans,poly-cis-Undecaprenyl diphosphate + 8 Diphosphate (R06447, EC 2.5.1.31). Catalysed by undecaprenyl diphosphate synthase: uppS (SC192_10960).

Other genes on the map:
* ftsI (SC192_01475): cell division protein FtsI (penicillin-binding protein 3) [K03587; EC 3.4.16.4]
* ftsW (SC192_17210): peptidoglycan glycosyltransferase [K03588; EC 2.4.99.28]
* mtgA (SC192_13520): peptidoglycan glycosyltransferase [K03814; EC 2.4.99.28]
* mrcB (SC192_06085): penicillin-binding protein 1B [K05365; EC 2.4.99.28, 3.4.16.4]
* ponA (SC192_01505): penicillin-binding protein 1A [K05366; EC 2.4.99.28, 3.4.16.4]
* mrdA (SC192_13355): penicillin-binding protein 2 [K05515; EC 3.4.16.4]
* rodA (SC192_05755): peptidoglycan glycosyltransferase [K05837; EC 2.4.99.28]
